# Cardiolipin Biosynthesis CL(a-15:0/a-15:0/17:0/24:0) (SMP0361148)

Organism: Homo sapiens
Category: Metabolite Pathway / Metabolic

## Description
Cardiolipin (CL) is an important component of the inner mitochondrial membrane where it constitutes about 20% of the total lipid composition. It is essential for the optimal function of numerous enzymes that are involved in mitochondrial energy metabolism (Wikipedia). Cardiolipin biosynthesis occurs mainly in the mitochondria, but there also exists an alternative synthesis route for CDP-diacylglycerol that takes place in the endoplasmic reticulum. This second route may supplement this pathway. All membrane-localized enzymes are coloured dark green in the image. First, dihydroxyacetone phosphate (or glycerone phosphate) from glycolysis is used by the cytosolic enzyme glycerol-3-phosphate dehydrogenase [NAD(+)] to synthesize sn-glycerol 3-phosphate. Second, the mitochondrial outer membrane enzyme glycerol-3-phosphate acyltransferase esterifies an acyl-group to the sn-1 position of sn-glycerol 3-phosphate to form 1-acyl-sn-glycerol 3-phosphate (lysophosphatidic acid or LPA). Third, the enzyme 1-acyl-sn-glycerol-3-phosphate acyltransferase converts LPA into phosphatidic acid (PA or 1,2-diacyl-sn-glycerol 3-phosphate) by esterifying an acyl-group to the sn-2 position of the glycerol backbone. PA is then transferred to the inner mitochondrial membrane to continue cardiolipin synthesis. Fourth, magnesium-dependent phosphatidate cytidylyltransferase catalyzes the conversion of PA into CDP-diacylglycerol. Fifth, CDP-diacylglycerol--glycerol-3-phosphate 3-phosphatidyltransferase synthesizes phosphatidylglycerophosphate (PGP). Sixth, phosphatidylglycerophosphatase and protein-tyrosine phosphatase dephosphorylates PGP to form phosphatidylglycerol (PG). Last, cardiolipin synthase catalyzes the synthesis of cardiolipin by transferring a phosphatidyl group from a second CDP-diacylglycerol to PG. It requires a divalent metal cation cofactor.

## Proteins
Glycerol-3-phosphate dehydrogenase [NAD(+)], cytoplasmic (GPD1, P21695); 1-Acyl-sn-glycerol-3-phosphate acyltransferase epsilon (AGPAT5, Q9NUQ2); Phosphatidate cytidylyltransferase 2 (CDS2, O95674); CDP-diacylglycerol--glycerol-3-phosphate 3-phosphatidyltransferase, mitochondrial (PGS1, Q32NB8); Phosphatidylglycerophosphatase and protein-tyrosine phosphatase 1 (PTPMT1, Q8WUK0); Cardiolipin synthase (CRLS1, Q9UJA2); Glycerol-3-phosphate acyltransferase

## Genes in the diagram
GPAM

## Metabolites
Anteisopentadecanoyl-CoA; CDP-DG(a-15:0/a-15:0); Coenzyme A; Cytidine monophosphate; Cytidine triphosphate; Dihydroxyacetone phosphate; Glycerol 3-phosphate; Hydrogen Ion; NAD; NADH; PG(16:0/16:0); Phosphate; Pyrophosphate; Water

## Reactions among these elements
1. Dihydroxyacetone phosphate + NADH => Glycerol 3-phosphate + NAD; catalyst: Glycerol-3-phosphate dehydrogenase [NAD(+)], cytoplasmic (GPD1)

## References
PMID 16678169, PMID 21173190, PMID 22409430, PMID 18238778, PMID 24549054, PMID 7772607, PMID 14702039, PMID 17974005